One subsystem of Marinobacter-adhaerens-HP15-M9 (27410/course-materials), a genome-scale metabolic model of Marinobacter adhaerens HP15: 3 reactions and 2 genes.
The model file names no subsystems; reactions are grouped by the subsystem or pathway that their identifiers have in BiGG, VMH, KEGG or MetaCyc, so a group may be only a fragment of its pathway.

1. 4 hydroxyphenylacetate 3 monooxygenase FADH2, EC 1.14.14.9
   FADH2 + O2 + 4-Hydroxyphenylacetate => FAD + H2O + 3-4-Dihydroxyphenylacetate  (cytosol)

2. 3 4 dihydroxyphenylacetate 2 3 dioxygenase, EC 1.13.11.15
   O2 + 3-4-Dihydroxyphenylacetate => H+ + 2-Hydroxy-5-carboxymethylmuconate-Semialdehyde  (cytosol)

3. 5 carboxy 2 oxohept 3 enedioate decarboxylation
   H+ + 5-Carboxy-2-oxohept-3-enedioate => CO2 + 2-Hydroxyhepta-2-4-dienedioate  (cytosol)
   Genes: KQ249_RS16855 [WP_008174051_1] or KQ249_RS04295 [WP_014575664_1]

Genes: KQ249_RS16855, KQ249_RS04295

Subsystem: 4 hydroxyphenylacetate catabolism